One subsystem of SRR9205697.asm1 (Gibbons-Lab/2021_microbiome_course_data), a genome-scale metabolic model of an organism or community that the file does not name: 3 reactions and 5 genes.
The model file names no subsystems; reactions are grouped by the subsystem or pathway that their identifiers have in BiGG, VMH, KEGG or MetaCyc, so a group may be only a fragment of its pathway.

reaction | equation | compartment | EC | gene rule | PMID
Dihydrofolate reductase (NAD+) | 7,8-Dihydrofolate + H+ + NADH => NAD+ + 5,6,7,8-Tetrahydrofolate | cytosol | 1.5.1.3 | k141_6_92 or k141_6_93 | -
Glycine cleavage complex | S Aminomethyldihydrolipoylprotein CH6NS2X + 5,6,7,8-Tetrahydrofolate => Dihydrolipolprotein H2S2X + 5,10-Methylenetetrahydrofolate + Ammonium | cytosol | 2.1.2.10 | k141_18_403 or k141_6_18 | -
FGFT_1 | N1-(5-Phospho-D-ribosyl)glycinamide + H2O + 5,10-Methenyltetrahydrofolate => N2-Formyl-N1-(5-phospho-D-ribosyl)glycinamide + 2 H+ + 5,6,7,8-Tetrahydrofolate | cytosol | - | k141_8_19 | -

Subsystem: One carbon pool by folate